Styrene degradation in Stenotrophomonas maltophilia (strain K279a)
Subsystem of Path2Models BMID000000141348, a genome-scale metabolic model of Stenotrophomonas maltophilia (strain K279a). It holds 7 reactions and 9 genes.
The model assigns no subsystems; reactions are grouped by the KEGG pathway of their KEGG reaction, so a group may be only a fragment of its pathway. Arrows are two-way because the pipeline did not curate directions.

1. 4-Maleylacetoacetate cis-trans-isomerase, EC 5.2.1.2
   4-maleylacetoacetate <-> 4-fumarylacetoacetate(2-)  (intracellular)
   Genes: Smlt0609 or MetaCyc_GJE8_587_MONOMER
   KEGG R03181

2. 4-fumarylacetoacetate fumarylhydrolase, EC 3.7.1.2
   H2O + 4-fumarylacetoacetate(2-) <-> H(+) + acetoacetate + fumarate(2-)  (intracellular)
   Genes: Smlt0608 or MetaCyc_GJE8_586_MONOMER
   KEGG R01364

3. Homogentisate:oxygen 1,2-oxidoreductase (decyclizing), EC 1.13.11.5
   H(+) + 4-maleylacetoacetate <-> homogentisate + dioxygen  (intracellular)
   Genes: Smlt4329 or MetaCyc_GJE8_4190_MONOMER
   KEGG R02519

4. 2-phenylacetamide amidohydrolase, EC 3.5.1.4
   H(+) + H2O + 2-phenylacetamide <-> H(+) + NH4(+) + phenylacetate  (intracellular)
   Genes: Smlt0940
   KEGG R02540

5. R05551, EC 3.5.1.4, 3.5.1.49
   H2O + acrylamide <-> acrylate + NH4(+)  (intracellular)
   Genes: Smlt0940 or MetaCyc_GJE8_906_MONOMER or MetaCyc_GJE8_2333_MONOMER
   KEGG R05551

6. Acrylonitrile aminohydrolase, EC 3.5.5.1, 3.5.5.5, 3.5.5.7
   H(+) + 2 H2O + acrylonitrile <-> H(+) + acrylate + NH4(+)  (intracellular)
   KEGG R05358

7. acrylamide hydro-lyase, EC 4.2.1.66, 4.2.1.84
   H2O + acrylonitrile <-> acrylamide  (intracellular)
   KEGG R05379